One subsystem of Path2Models BMID000000142574, a genome-scale metabolic model of Alistipes finegoldii (strain DSM 17242 / JCM 16770 / AHN 2437 / CCUG 46020 / CIP 107999): 2 reactions and 6 genes.
The model assigns no subsystems; reactions are grouped by the KEGG pathway of their KEGG reaction, so a group may be only a fragment of its pathway. Arrows are two-way because the pipeline did not curate directions.

reaction | equation | compartment | EC | gene rule | PMID
R07809_c | H2O + MNXM9280 <-> N-acetyl-D-galactosamine + MNXM9325 | intracellular | 3.2.1.52 | Alfi_0052 or Alfi_0077 or Alfi_1091 or Alfi_1109 or Alfi_1560 or Alfi_3171 | -
R07810_c | H2O + MNXM7904 <-> N-acetyl-D-galactosamine + MNXM9325 | intracellular | 3.2.1.52 | Alfi_0052 or Alfi_0077 or Alfi_1091 or Alfi_1109 or Alfi_1560 or Alfi_3171 | -

Genes: Alfi_0052, Alfi_0077, Alfi_1091, Alfi_1109, Alfi_1560, Alfi_3171

Subsystem: Glycosaminoglycan degradation